One subsystem of AGORA2 Ruminococcaceae nov ERR2221149, a genome-scale metabolic model of Ruminococcaceae nov ERR2221149, version 2.01: 104 reactions and 112 genes.

1. Demand for ATP, Cytosolic
   ATP + H2O => ADP + H+ + phosphate  (cytosol)
   MetaNetX MNXR892

2. DNA replication
   => DNA replication  (cytosol)
   Genes: (ERR2221149.contigs.RAST.CDS.381 or ERR2221149.contigs.RAST.CDS.207) and (ERR2221149.contigs.RAST.CDS.2164 or ERR2221149.contigs.RAST.CDS.1829) and unknown genes and ERR2221149.contigs.RAST.CDS.643 and ERR2221149.contigs.RAST.CDS.2085 and ERR2221149.contigs.RAST.CDS.1139 and (ERR2221149.contigs.RAST.CDS.716 or ERR2221149.contigs.RAST.CDS.906 or ERR2221149.contigs.RAST.CDS.308) and ERR2221149.contigs.RAST.CDS.2084 and (ERR2221149.contigs.RAST.CDS.2212 or ERR2221149.contigs.RAST.CDS.399 or ERR2221149.contigs.RAST.CDS.403 or ERR2221149.contigs.RAST.CDS.2248) and unknown gene and ERR2221149.contigs.RAST.CDS.1780 and (ERR2221149.contigs.RAST.CDS.1642 or ERR2221149.contigs.RAST.CDS.2259 or ERR2221149.contigs.RAST.CDS.2227) and (ERR2221149.contigs.RAST.CDS.648 or ERR2221149.contigs.RAST.CDS.336) and ERR2221149.contigs.RAST.CDS.1477 and ERR2221149.contigs.RAST.CDS.1725 and ERR2221149.contigs.RAST.CDS.1788 and unknown gene and ERR2221149.contigs.RAST.CDS.1476 and ERR2221149.contigs.RAST.CDS.478 and ERR2221149.contigs.RAST.CDS.1883 and (ERR2221149.contigs.RAST.CDS.1472 or ERR2221149.contigs.RAST.CDS.1882) and ERR2221149.contigs.RAST.CDS.1470

3. Protein biosynthesis
   => Protein biosynthesis  (cytosol)
   Genes: ERR2221149.contigs.RAST.CDS.1973 and ERR2221149.contigs.RAST.CDS.2451 and ERR2221149.contigs.RAST.CDS.464 and ERR2221149.contigs.RAST.CDS.1998 and ERR2221149.contigs.RAST.CDS.635 and ERR2221149.contigs.RAST.CDS.1007 and ERR2221149.contigs.RAST.CDS.1978 and ERR2221149.contigs.RAST.CDS.1980 and ERR2221149.contigs.RAST.CDS.2011 and ERR2221149.contigs.RAST.CDS.1782 and ERR2221149.contigs.RAST.CDS.2077 and ERR2221149.contigs.RAST.CDS.1976 and ERR2221149.contigs.RAST.CDS.2043 and ERR2221149.contigs.RAST.CDS.735 and ERR2221149.contigs.RAST.CDS.1057 and ERR2221149.contigs.RAST.CDS.1971 and ERR2221149.contigs.RAST.CDS.1983 and ERR2221149.contigs.RAST.CDS.722 and ERR2221149.contigs.RAST.CDS.1506 and ERR2221149.contigs.RAST.CDS.1441 and ERR2221149.contigs.RAST.CDS.1994 and ERR2221149.contigs.RAST.CDS.402 and ERR2221149.contigs.RAST.CDS.1974 and ERR2221149.contigs.RAST.CDS.1863 and ERR2221149.contigs.RAST.CDS.1970 and ERR2221149.contigs.RAST.CDS.1723 and ERR2221149.contigs.RAST.CDS.1972 and ERR2221149.contigs.RAST.CDS.1224 and ERR2221149.contigs.RAST.CDS.393 and ERR2221149.contigs.RAST.CDS.1969 and unknown gene and ERR2221149.contigs.RAST.CDS.2082 and ERR2221149.contigs.RAST.CDS.724 and unknown gene and ERR2221149.contigs.RAST.CDS.610 and unknown gene and ERR2221149.contigs.RAST.CDS.1044 and ERR2221149.contigs.RAST.CDS.2163 and ERR2221149.contigs.RAST.CDS.1985 and ERR2221149.contigs.RAST.CDS.1982 and ERR2221149.contigs.RAST.CDS.578 and ERR2221149.contigs.RAST.CDS.1862 and ERR2221149.contigs.RAST.CDS.1572 and ERR2221149.contigs.RAST.CDS.1413 and ERR2221149.contigs.RAST.CDS.1967 and ERR2221149.contigs.RAST.CDS.1422 and ERR2221149.contigs.RAST.CDS.1977 and ERR2221149.contigs.RAST.CDS.636 and ERR2221149.contigs.RAST.CDS.1968 and ERR2221149.contigs.RAST.CDS.1491 and ERR2221149.contigs.RAST.CDS.2450 and ERR2221149.contigs.RAST.CDS.1981 and ERR2221149.contigs.RAST.CDS.652 and ERR2221149.contigs.RAST.CDS.2427 and ERR2221149.contigs.RAST.CDS.1444 and ERR2221149.contigs.RAST.CDS.1996 and ERR2221149.contigs.RAST.CDS.1478 and ERR2221149.contigs.RAST.CDS.1975 and ERR2221149.contigs.RAST.CDS.1984 and ERR2221149.contigs.RAST.CDS.1979 and ERR2221149.contigs.RAST.CDS.1505 and ERR2221149.contigs.RAST.CDS.651 and ERR2221149.contigs.RAST.CDS.1986 and unknown gene and ERR2221149.contigs.RAST.CDS.2473 and ERR2221149.contigs.RAST.CDS.1255 and ERR2221149.contigs.RAST.CDS.1783 and ERR2221149.contigs.RAST.CDS.1993 and ERR2221149.contigs.RAST.CDS.76 and ERR2221149.contigs.RAST.CDS.2165 and ERR2221149.contigs.RAST.CDS.473 and ERR2221149.contigs.RAST.CDS.1781 and ERR2221149.contigs.RAST.CDS.475 and ERR2221149.contigs.RAST.CDS.1995 and ERR2221149.contigs.RAST.CDS.1987 and ERR2221149.contigs.RAST.CDS.394 and ERR2221149.contigs.RAST.CDS.474

4. RNA transcription
   => RNA transcription  (cytosol)
   Genes: ERR2221149.contigs.RAST.CDS.355 and ERR2221149.contigs.RAST.CDS.1479 and ERR2221149.contigs.RAST.CDS.2494 and ERR2221149.contigs.RAST.CDS.396 and unknown genes and ERR2221149.contigs.RAST.CDS.395 and unknown gene and ERR2221149.contigs.RAST.CDS.398 and ERR2221149.contigs.RAST.CDS.1948 and unknown gene and ERR2221149.contigs.RAST.CDS.1997 and ERR2221149.contigs.RAST.CDS.645

Boundary reactions, cytosol, leaves the system: 4-Hydroxy-benzyl alcohol; 5-deoxyribose.

Boundary reactions, cytosol, both ways: 4,5-dihydroxy-2,3-pentanedione; Produced biomass; Peptidoglycan polymer (n-1 subunits).

Boundary reactions, extracellular space, both ways: meso-2,6-Diaminoheptanedioate; Acetaldehyde; N-acetyl-D-glucosamine; L-alanine; L-alanyl-L-aspartate; L-alanyl-L-glutamine; L-alanyl-L-glutamate; L-alanylglycine; L-alanyl-L-histidine; L-alanyl-L-leucine; L-alanyl-L-threonine; Arbutin; L-arginine; L-aspartate; Biotin; calcium(2+); Cadmium; L-cysteinylglycine; Choline; Choline sulfate; Chloride; Carbon dioxide; Co2+; L-Carnitine; chromate; Cu2+; L-cysteine; laurate; 2-deoxy-D-ribose; Ethanol; Fe2+; Fe3+; Folate; Formate; D-Fructose; galactitol; D-Glucosamine; D-glucose; L-glutamate; Glycyl-L-asparagine; Glycyl-L-aspartate; glycine betaine; Gly-Cys; Glycyl-L-glutamine; Glycyl-L-glutamate; Glycylleucine; Glycyl-L-methionine; Glycylphenylalanine; Glycylproline; Glycyl-L-tyrosine; proton; Water; Hg2+; L-isoleucine; Inosine; potassium; L-leucine; Maltose; D-Mannose; L-methionine; L-methionyl-L-alanine; magnesium; Mn2+; D-Mannitol; Menaquinone 7; Sodium; Ammonium; O2; octadecanoate (n-C18:0); Ornithine; Lead; L-phenylalanine; Protoheme; hydrogenphosphate; (R)-Pantothenate; L-proline; Putrescine; D-ribose; Riboflavin; Salicin; D-glucitol; Siroheme; sulfate; Spermidine; Succinate; Sucrose; Thiamin; Thymidine; Trehalose; tetradecanoate (n-C14:0); L-tyrosine; uracil; L-valine; Xanthine; Zinc.

Genes: ERR2221149.contigs.RAST.CDS.381, ERR2221149.contigs.RAST.CDS.207, ERR2221149.contigs.RAST.CDS.2164, ERR2221149.contigs.RAST.CDS.1829, ERR2221149.contigs.RAST.CDS.643, ERR2221149.contigs.RAST.CDS.2085, ERR2221149.contigs.RAST.CDS.1139, ERR2221149.contigs.RAST.CDS.716, ERR2221149.contigs.RAST.CDS.906, ERR2221149.contigs.RAST.CDS.308, ERR2221149.contigs.RAST.CDS.2084, ERR2221149.contigs.RAST.CDS.2212, ERR2221149.contigs.RAST.CDS.399, ERR2221149.contigs.RAST.CDS.403, ERR2221149.contigs.RAST.CDS.2248, ERR2221149.contigs.RAST.CDS.1780, ERR2221149.contigs.RAST.CDS.1642, ERR2221149.contigs.RAST.CDS.2259, ERR2221149.contigs.RAST.CDS.2227, ERR2221149.contigs.RAST.CDS.648, ERR2221149.contigs.RAST.CDS.336, ERR2221149.contigs.RAST.CDS.1477, ERR2221149.contigs.RAST.CDS.1725, ERR2221149.contigs.RAST.CDS.1788, ERR2221149.contigs.RAST.CDS.1476, ERR2221149.contigs.RAST.CDS.478, ERR2221149.contigs.RAST.CDS.1883, ERR2221149.contigs.RAST.CDS.1472, ERR2221149.contigs.RAST.CDS.1882, ERR2221149.contigs.RAST.CDS.1470, ERR2221149.contigs.RAST.CDS.1973, ERR2221149.contigs.RAST.CDS.2451, ERR2221149.contigs.RAST.CDS.464, ERR2221149.contigs.RAST.CDS.1998, ERR2221149.contigs.RAST.CDS.635, ERR2221149.contigs.RAST.CDS.1007, ERR2221149.contigs.RAST.CDS.1978, ERR2221149.contigs.RAST.CDS.1980, ERR2221149.contigs.RAST.CDS.2011, ERR2221149.contigs.RAST.CDS.1782, ERR2221149.contigs.RAST.CDS.2077, ERR2221149.contigs.RAST.CDS.1976, ERR2221149.contigs.RAST.CDS.2043, ERR2221149.contigs.RAST.CDS.735, ERR2221149.contigs.RAST.CDS.1057, ERR2221149.contigs.RAST.CDS.1971, ERR2221149.contigs.RAST.CDS.1983, ERR2221149.contigs.RAST.CDS.722, ERR2221149.contigs.RAST.CDS.1506, ERR2221149.contigs.RAST.CDS.1441, ERR2221149.contigs.RAST.CDS.1994, ERR2221149.contigs.RAST.CDS.402, ERR2221149.contigs.RAST.CDS.1974, ERR2221149.contigs.RAST.CDS.1863, ERR2221149.contigs.RAST.CDS.1970, ERR2221149.contigs.RAST.CDS.1723, ERR2221149.contigs.RAST.CDS.1972, ERR2221149.contigs.RAST.CDS.1224, ERR2221149.contigs.RAST.CDS.393, ERR2221149.contigs.RAST.CDS.1969, ERR2221149.contigs.RAST.CDS.2082, ERR2221149.contigs.RAST.CDS.724, ERR2221149.contigs.RAST.CDS.610, ERR2221149.contigs.RAST.CDS.1044, ERR2221149.contigs.RAST.CDS.2163, ERR2221149.contigs.RAST.CDS.1985, ERR2221149.contigs.RAST.CDS.1982, ERR2221149.contigs.RAST.CDS.578, ERR2221149.contigs.RAST.CDS.1862, ERR2221149.contigs.RAST.CDS.1572, ERR2221149.contigs.RAST.CDS.1413, ERR2221149.contigs.RAST.CDS.1967, ERR2221149.contigs.RAST.CDS.1422, ERR2221149.contigs.RAST.CDS.1977, ERR2221149.contigs.RAST.CDS.636, ERR2221149.contigs.RAST.CDS.1968, ERR2221149.contigs.RAST.CDS.1491, ERR2221149.contigs.RAST.CDS.2450, ERR2221149.contigs.RAST.CDS.1981, ERR2221149.contigs.RAST.CDS.652, ERR2221149.contigs.RAST.CDS.2427, ERR2221149.contigs.RAST.CDS.1444, ERR2221149.contigs.RAST.CDS.1996, ERR2221149.contigs.RAST.CDS.1478, ERR2221149.contigs.RAST.CDS.1975, ERR2221149.contigs.RAST.CDS.1984, ERR2221149.contigs.RAST.CDS.1979, ERR2221149.contigs.RAST.CDS.1505, ERR2221149.contigs.RAST.CDS.651, ERR2221149.contigs.RAST.CDS.1986, ERR2221149.contigs.RAST.CDS.2473, ERR2221149.contigs.RAST.CDS.1255, ERR2221149.contigs.RAST.CDS.1783, ERR2221149.contigs.RAST.CDS.1993, ERR2221149.contigs.RAST.CDS.76, ERR2221149.contigs.RAST.CDS.2165, ERR2221149.contigs.RAST.CDS.473, ERR2221149.contigs.RAST.CDS.1781, ERR2221149.contigs.RAST.CDS.475, ERR2221149.contigs.RAST.CDS.1995, ERR2221149.contigs.RAST.CDS.1987, ERR2221149.contigs.RAST.CDS.394, ERR2221149.contigs.RAST.CDS.474, ERR2221149.contigs.RAST.CDS.355, ERR2221149.contigs.RAST.CDS.1479, ERR2221149.contigs.RAST.CDS.2494, ERR2221149.contigs.RAST.CDS.396, ERR2221149.contigs.RAST.CDS.395, ERR2221149.contigs.RAST.CDS.398, ERR2221149.contigs.RAST.CDS.1948, ERR2221149.contigs.RAST.CDS.1997, ERR2221149.contigs.RAST.CDS.645

Subsystem: Exchange/demand reaction